One subsystem of Path2Models BMID000000142374, a genome-scale metabolic model of Zymomonas mobilis subsp. mobilis (strain ATCC 10988 / DSM 424 / LMG 404 / NCIMB 8938 / NRRL B-806 / ZM1): 6 reactions and 11 genes.
The model assigns no subsystems; reactions are grouped by the KEGG pathway of their KEGG reaction, so a group may be only a fragment of its pathway. Arrows are two-way because the pipeline did not curate directions.

reaction | equation | compartment | EC | gene rule | PMID
Succinate-semialdehyde:NAD+ oxidoreductase | 2 H(+) + NADH(2-) + succinate(2-) <-> 4-oxobutanoate + H2O + NAD(+) | intracellular | 1.2.1.16, 1.2.1.24 | Zmob_1390 | -
Succinate-semialdehyde:NADP+ oxidoreductase | 2 H(+) + succinate(2-) + NADPH <-> 4-oxobutanoate + H2O + NADP(+) | intracellular | 1.2.1.16, 1.2.1.79 | Zmob_1390 | -
Succinate:ubiquinone oxidoreductase | succinate(2-) + Ubiquinone <-> Ubiquinol + fumarate(2-) | intracellular | 1.3.5.1 | Zmob_1095 or Zmob_1096 | -
pyruvate:pyruvate acetaldehydetransferase (decarboxylating) | H(+) + 2 pyruvate <-> CO(2) + 2-acetyllactate | intracellular | 2.2.1.6, 4.1.3.18 | Zmob_0187 or Zmob_0188 or Zmob_0593 | -
pyruvate:ferredoxin 2-oxidoreductase (CoA-acetylating) | H(+) + CO(2) + reduced ferredoxin + acetyl-CoA(4-) <-> CoA + oxidized ferredoxin + pyruvate | intracellular | 1.2.7.-, 1.2.7.1 | Zmob_1035 or Zmob_1037 or Zmob_1532 or Zmob_1533 or Zmob_1564 | -
Acetyl-CoA:formate C-acetyltransferase | CoA + pyruvate <-> acetyl-CoA(4-) + formate | intracellular | 1.97.1.4, 2.3.1.54 | Zmob_1564 or Zmob_1035 or Zmob_1037 or Zmob_1532 or Zmob_1533 | -

Subsystem: Butanoate metabolism